The Consensus Genome-Scale Metabolic Model of Yeast (hongzhonglu/digital_cell_course): Tryptophan metabolism
Organism: Saccharomyces cerevisiae S288C
14 reactions and 12 genes.

reaction | equation | compartment | EC | gene rule | PMID
aldehyde dehydrogenase (indole-3-acetaldehyde, NAD) | H2O + indol-3-ylacetaldehyde + NAD => 2 H+ + indole-3-acetate + NADH | mitochondrion | 1.2.1.5 | ALD4 | -
aldehyde dehydrogenase (indole-3-acetaldehyde, NADP) | H2O + indol-3-ylacetaldehyde + NADP(+) => 2 H+ + indole-3-acetate + NADPH | mitochondrion | 1.2.1.5 | ALD5 or ALD4 | 9675847
indole-3-pyruvate decarboxylase | H+ + indole-3-pyruvate => CO2 + indol-3-ylacetaldehyde | cytoplasm | 4.1.1.-, 4.1.1.1, 4.1.1.43, 4.1.1.74 | PDC6 or PDC1 or PDC5 | 12902239
aldehyde dehydrogenase (indole-3-acetaldehyde, NADP) | H2O + indol-3-ylacetaldehyde + NADP(+) => 2 H+ + indole-3-acetate + NADPH | cytoplasm | 1.2.1.4 | ALD6 | -
Indole-3-acetaldehyde:NAD+ oxidoreductase | H2O + indol-3-ylacetaldehyde + NAD => 2 H+ + indole-3-acetate + NADH | cytoplasm | 1.2.1.3 | HFD1 | -
L-tryptophan:oxygen 2,3-oxidoreductase (decyclizing) | L-tryptophan + oxygen => N-formyl-L-kynurenine | cytoplasm | 1.13.11.52 | BNA2 | 12062417
N-formyl-L-kynurenine amidohydrolase | H2O + N-formyl-L-kynurenine => formate + H+ + L-kynurenine | cytoplasm | 3.5.1.9 | BNA7 | 18205391
kynureninase | H2O + L-kynurenine => anthranilate + H+ + L-alanine | cytoplasm | 3.7.1.3 | BNA5 | 12062417
kynurenine 3-monooxygenase | H+ + L-kynurenine + NADPH + oxygen => 3-hydroxy-L-kynurenine + H2O + NADP(+) | cytoplasm | 1.14.13.9 | BNA4 | 12062417
3-hydroxy-L-kynurenine hydrolase | 3-hydroxy-L-kynurenine + H2O => 3-hydroxyanthranilate + H+ + L-alanine | cytoplasm | 3.7.1.3 | BNA5 | -
3-hydroxyanthranilate 3,4-dioxygenase | 3-hydroxyanthranilate + oxygen => 2-amino-3-carboxymuconate-6-semialdehyde | cytoplasm | 1.13.11.6 | BNA1 | 9539135
spontaneous 2-amino-3-carboxymuconate-6-semialdehyde to quinolinate | 2-amino-3-carboxymuconate-6-semialdehyde => H+ + H2O + quinolinate | cytoplasm | - | - | 18205391
spontaneous kynurenic acid to quinaldic acid | 2 H+ + NADPH + kynurenic acid => H2O + NADP(+) + quinaldic acid | cytoplasm | - | - | 18205391
5-Hydroxyindoleacetaldehyde:NAD+ oxidoreductase | H2O + NAD + 5-Hydroxyindoleacetaldehyde <=> 2 H+ + NADH + 5-Hydroxyindoleacetate | cytoplasm | 1.2.1.3 | HFD1 | -